A KEGG organism pathway
Organism: Streptococcus anginosus C1051 (Prokaryotes > Bacteria > Bacilli > Streptococcus)
Projected from a reference pathway through KEGG orthologs, so not all of it need apply to this organism.

[Reactions]
* 2-Oxoadipate => Glutaryl-CoA. 2-Oxoadipate + CoA + NAD+ <=> Glutaryl-CoA + CO2 + NADH + H+ (R01933, EC 1.2.1.-). Catalysed by dihydrolipoyl dehydrogenase: acoL (SAIN_0948).
* Glutaryl-CoA => Crotonoyl-CoA. Glutaryl-CoA + Electron-transferring flavoprotein <=> Crotonoyl-CoA + Reduced electron-transferring flavoprotein + CO2 (R02488, EC 1.3.8.6). Catalysed by glutaryl-CoA dehydrogenase: SAIN_0971.
* Acetoacetyl-CoA => Acetyl-CoA. 2 Acetyl-CoA <=> CoA + Acetoacetyl-CoA (R00238, EC 2.3.1.9). Catalysed by acetyl-CoA C-acetyltransferase: SAIN_0969.

This pathway is Tryptophan metabolism - Streptococcus anginosus C1051.
KEGG pathway sang00380
Class: Metabolism > Amino acid metabolism
